One subsystem of Phenylobacterium-zucineum (paromita98/RECONSTRUCTION-OF-GENOME-SCALE-METABOLIC-MODEL), a genome-scale metabolic model of Phenylobacterium zucineum: 4 reactions and 1 gene.

1. Glycerol:NADP+ oxidoreductase, EC 1.1.1.21, 1.1.1.139
   NADP + Glycerol <=> H+ + NADPH + D-Glyceraldehyde  (cytosol)
   KEGG R01041; MetaNetX MNXR95711

2. 2-dehydro-3-deoxy-L-pentonate glycolaldehyde-lyase (pyruvate-forming), EC 4.1.2.28
   2-Dehydro-3-deoxy-L-pentonate <=> Pyruvate + Glycolaldehyde  (cytosol)
   KEGG R01784; MetaNetX MNXR107169

3. 2-dehydro-3-deoxy-D-pentonate glycolaldehyde-lyase (pyruvate-forming), EC 4.1.2.28
   2-Dehydro-3-deoxy-D-xylonate <=> Pyruvate + Glycolaldehyde  (cytosol)
   KEGG R01782; MetaNetX MNXR107168

4. D-Xylonate hydro-lyase, EC 4.2.1.82
   D-Xylonate => H2O + 2-Dehydro-3-deoxy-D-xylonate  (cytosol)
   Genes: NC_011144_1_2209947_2208301
   KEGG R02429; MetaNetX MNXR107501

Subsystem: ethylene glycol biosynthesis (engineered)